One subsystem of draftMeliloti (diCenzo-GC/Tn-Core), a genome-scale metabolic model of an organism or community that the file does not name: 3 reactions and 6 genes.
The model file names no subsystems; reactions are grouped by the subsystem or pathway that their identifiers have in BiGG, VMH, KEGG or MetaCyc, so a group may be only a fragment of its pathway.

- NAD + 4-Hydroxy-5-phenyltetrahydro-1,3-oxazin-2-one <-> H+ + NADH + 5-Phenyl-1,3-oxazinane-2,4-dione in the cytosol. 4-hydroxy-5-phenyltetrahydro-1,3-oxazin-2-one:NAD+ oxidoreductase (EC 1.1.1.1), encoded by smb20388 or smc01582 or sma1296 or smc00680 or smc04270 or smc01816. PROTEIN_ASSOCIATION:(smb20388 or smc01582 or sma1296 or smc00680 or smc04270 or smc01816)
- H+ + NADH + Aldophosphamide <-> NAD + Alcophosphamide in the cytosol. alcophosphamide:NAD+ oxidoreductase (EC 1.1.1.1), encoded by smb20388 or smc01816 or smc00680 or sma1296 or smc01582 or smc04270. PROTEIN_ASSOCIATION:(smb20388 or smc01816 or smc00680 or sma1296 or smc01582 or smc04270)
- NAD + 2-Phenyl-1,3-propanediol monocarbamate <-> H+ + NADH + 3-Carbamoyl-2-phenylpropionaldehyde in the cytosol. 2-phenyl-1,3-propanediol monocarbamate:NAD+ oxidoreductase (EC 1.1.1.1), encoded by smc00680 or sma1296 or smc04270 or smc01582 or smc01816 or smb20388. PROTEIN_ASSOCIATION:(smc00680 or sma1296 or smc04270 or smc01582 or smc01816 or smb20388)

Subsystem: Drug metabolism - cytochrome P450